Glycine, serine and threonine metabolism in Clostridium senegalense JC122 type strain JC122
Subsystem of EMBL GEMs Clostridium senegalense JC122 type strain JC122, a genome-scale metabolic model of Clostridium senegalense JC122 type strain JC122. It holds 3 reactions and 4 genes.
The model file names no subsystems; reactions are grouped by the subsystem or pathway that their identifiers have in BiGG, VMH, KEGG or MetaCyc, so a group may be only a fragment of its pathway.

- Glycine betaine + L-Homocysteine -> L-Methionine + N,N-Dimethylglycine in the cytosol. Betaine-homocysteine S-methyltransferase (EC 2.1.1.5), no gene assigned.
- FAD + H2O + N,N-Dimethylglycine <-> FADH2 + Formaldehyde + Sarcosine in the cytosol. DMGDH, no gene assigned.
- Glycine + H+ + Lipoylprotein -> CO2 + S Aminomethyldihydrolipoylprotein in the cytosol. Glycine-cleavage complex (EC 1.4.4.2), encoded by WP_010293260.1 and WP_010293261.1 and WP_010293262.1 and WP_010293263.1.